Galactose metabolism in an organism or community that the file does not name
Subsystem of SRR9205927.asm1 (Gibbons-Lab/2021_microbiome_course_data), a genome-scale metabolic model of an organism or community that the file does not name. It holds 5 reactions and 4 genes.
The model file names no subsystems; reactions are grouped by the subsystem or pathway that their identifiers have in BiGG, VMH, KEGG or MetaCyc, so a group may be only a fragment of its pathway.

reaction | equation | compartment | EC | gene rule | PMID
Galactose-6-phosphate isomerase | D-Galactose 6-phosphate ⇌ D-Tagatose 6-phosphate | cytosol | - | - | -
CT6PT | CTP + D-Tagatose 6-phosphate → CDP + H+ + D-Tagatose 1,6-biphosphate | cytosol | - | k141_23_72 | -
UT6PT | D-Tagatose 6-phosphate + UTP → H+ + D-Tagatose 1,6-biphosphate + UDP | cytosol | - | k141_23_72 | -
Aldose 1-epimerase (galactose) | Beta D-Galactose → D-Galactose | cytosol | 5.1.3.3 | k141_61_27 or k141_93_2 | -
Raffinose galactohydrolase | H2O + Raffinose → D-Galactose + Sucrose | cytosol | 3.2.1.22 | k141_56_43 | -

Genes: k141_23_72, k141_61_27, k141_93_2, k141_56_43